A KEGG organism pathway
Organism: Halomonas sp. BDJS001 (Prokaryotes > Bacteria > other Gammaproteobacteria > Halomonas)
The steps and any description are KEGG's general ones. This genome's genes are matched to them by orthology.

Reaction sequence 1:
1) Acetyl-[acyl-carrier protein] + Malonyl-[acyl-carrier protein] => Acetoacetyl-[acp]. Acetyl-[acyl-carrier protein] + Malonyl-[acyl-carrier protein] <=> Acetoacetyl-[acp] + CO2 + Acyl-carrier protein (R04355, EC 2.3.1.179, 2.3.1.41). Catalysed by 3-oxoacyl-[acyl-carrier-protein] synthase I: fabB (OM794_00570); 3-oxoacyl-[acyl-carrier-protein] synthase II: fabF (OM794_08625), fabF (OM794_16510).
2) Acetoacetyl-[acp] <=> (3R)-3-Hydroxybutanoyl-[acyl-carrier protein]. (3R)-3-Hydroxybutanoyl-[acyl-carrier protein] + NADP+ <=> Acetoacetyl-[acp] + NADPH + H+ (R04533, EC 1.1.1.100). Catalysed by 3-oxoacyl-[acyl-carrier protein] reductase: fabG (OM794_08615), OM794_09550, OM794_18135, OM794_18535, OM794_20815, OM794_22150.
3) (3R)-3-Hydroxybutanoyl-[acyl-carrier protein] <=> But-2-enoyl-[acyl-carrier protein]. (3R)-3-Hydroxybutanoyl-[acyl-carrier protein] <=> But-2-enoyl-[acyl-carrier protein] + H2O (R04428, EC 4.2.1.59). Catalysed by 3-hydroxyacyl-[acyl-carrier protein] dehydratase / trans-2-decenoyl-[acyl-carrier protein] isomerase: fabA (OM794_00575); 3-hydroxyacyl-[acyl-carrier-protein] dehydratase: fabZ (OM794_02735).
4) But-2-enoyl-[acyl-carrier protein] <=> Butyryl-[acp]. Butyryl-[acp] + NAD+ <=> But-2-enoyl-[acyl-carrier protein] + NADH + H+ (R04429, EC 1.3.1.9). Catalysed by enoyl-[acyl-carrier protein] reductase / trans-2-enoyl-CoA reductase (NAD+): OM794_15490.
5) Butyryl-[acp] + Malonyl-[acyl-carrier protein] => 3-Oxohexanoyl-[acp]. Butyryl-[acp] + Malonyl-[acyl-carrier protein] <=> 3-Oxohexanoyl-[acp] + CO2 + Acyl-carrier protein (R04952, EC 2.3.1.179, 2.3.1.41). Catalysed by 3-oxoacyl-[acyl-carrier-protein] synthase I: fabB; 3-oxoacyl-[acyl-carrier-protein] synthase II: fabF.
6) 3-Oxohexanoyl-[acp] <=> (3R)-3-Hydroxyhexanoyl-[acyl-carrier protein]. (3R)-3-Hydroxyhexanoyl-[acyl-carrier protein] + NADP+ <=> 3-Oxohexanoyl-[acp] + NADPH + H+ (R04953, EC 1.1.1.100). Catalysed by 3-oxoacyl-[acyl-carrier protein] reductase: fabG, OM794_09550, OM794_18135, OM794_18535, OM794_20815, OM794_22150.
7) (3R)-3-Hydroxyhexanoyl-[acyl-carrier protein] <=> trans-Hex-2-enoyl-[acp]. (3R)-3-Hydroxyhexanoyl-[acyl-carrier protein] <=> trans-Hex-2-enoyl-[acp] + H2O (R04954, EC 4.2.1.59). Catalysed by 3-hydroxyacyl-[acyl-carrier protein] dehydratase / trans-2-decenoyl-[acyl-carrier protein] isomerase: fabA; 3-hydroxyacyl-[acyl-carrier-protein] dehydratase: fabZ.
8) trans-Hex-2-enoyl-[acp] <=> Hexanoyl-[acp]. Hexanoyl-[acp] + NAD+ <=> trans-Hex-2-enoyl-[acp] + NADH + H+ (R04955, EC 1.3.1.9). Catalysed by enoyl-[acyl-carrier protein] reductase / trans-2-enoyl-CoA reductase (NAD+): OM794_15490.
9) Hexanoyl-[acp] + Malonyl-[acyl-carrier protein] => 3-Oxooctanoyl-[acp]. Hexanoyl-[acp] + Malonyl-[acyl-carrier protein] <=> 3-Oxooctanoyl-[acp] + CO2 + Acyl-carrier protein (R04957, EC 2.3.1.179, 2.3.1.41). Catalysed by 3-oxoacyl-[acyl-carrier-protein] synthase I: fabB; 3-oxoacyl-[acyl-carrier-protein] synthase II: fabF.
10) 3-Oxooctanoyl-[acp] <=> (3R)-3-Hydroxyoctanoyl-[acyl-carrier protein]. (3R)-3-Hydroxyoctanoyl-[acyl-carrier protein] + NADP+ <=> 3-Oxooctanoyl-[acp] + NADPH + H+ (R04536, EC 1.1.1.100). Catalysed by 3-oxoacyl-[acyl-carrier protein] reductase: fabG, OM794_09550, OM794_18135, OM794_18535, OM794_20815, OM794_22150.
11) (3R)-3-Hydroxyoctanoyl-[acyl-carrier protein] <=> trans-Oct-2-enoyl-[acp]. (3R)-3-Hydroxyoctanoyl-[acyl-carrier protein] <=> trans-Oct-2-enoyl-[acp] + H2O (R04537, EC 4.2.1.59). Catalysed by 3-hydroxyacyl-[acyl-carrier protein] dehydratase / trans-2-decenoyl-[acyl-carrier protein] isomerase: fabA; 3-hydroxyacyl-[acyl-carrier-protein] dehydratase: fabZ.
12) trans-Oct-2-enoyl-[acp] <=> Octanoyl-[acp]. Octanoyl-[acp] + NAD+ <=> trans-Oct-2-enoyl-[acp] + NADH + H+ (R04958, EC 1.3.1.9). Catalysed by enoyl-[acyl-carrier protein] reductase / trans-2-enoyl-CoA reductase (NAD+): OM794_15490.
13) Octanoyl-[acp] + Malonyl-[acyl-carrier protein] => 3-Oxodecanoyl-[acp]. Octanoyl-[acp] + Malonyl-[acyl-carrier protein] <=> 3-Oxodecanoyl-[acp] + CO2 + Acyl-carrier protein (R04960, EC 2.3.1.179, 2.3.1.41). Catalysed by 3-oxoacyl-[acyl-carrier-protein] synthase I: fabB; 3-oxoacyl-[acyl-carrier-protein] synthase II: fabF.
14) 3-Oxodecanoyl-[acp] <=> (3R)-3-Hydroxydecanoyl-[acyl-carrier protein]. (3R)-3-Hydroxydecanoyl-[acyl-carrier protein] + NADP+ <=> 3-Oxodecanoyl-[acp] + NADPH (R04534, EC 1.1.1.100). Catalysed by 3-oxoacyl-[acyl-carrier protein] reductase: fabG, OM794_09550, OM794_18135, OM794_18535, OM794_20815, OM794_22150.
15) (3R)-3-Hydroxydecanoyl-[acyl-carrier protein] <=> trans-Dec-2-enoyl-[acp]. (3R)-3-Hydroxydecanoyl-[acyl-carrier protein] <=> trans-Dec-2-enoyl-[acp] + H2O (R04535, EC 4.2.1.59). Catalysed by 3-hydroxyacyl-[acyl-carrier protein] dehydratase / trans-2-decenoyl-[acyl-carrier protein] isomerase: fabA; 3-hydroxyacyl-[acyl-carrier-protein] dehydratase: fabZ.
16) trans-Dec-2-enoyl-[acp] <=> Decanoyl-[acp]. Decanoyl-[acp] + NAD+ <=> trans-Dec-2-enoyl-[acp] + NADH + H+ (R04961, EC 1.3.1.9). Catalysed by enoyl-[acyl-carrier protein] reductase / trans-2-enoyl-CoA reductase (NAD+): OM794_15490.
17) Decanoyl-[acp] + Malonyl-[acyl-carrier protein] => 3-Oxododecanoyl-[acp]. Decanoyl-[acp] + Malonyl-[acyl-carrier protein] <=> 3-Oxododecanoyl-[acp] + CO2 + Acyl-carrier protein (R04963, EC 2.3.1.179, 2.3.1.41). Catalysed by 3-oxoacyl-[acyl-carrier-protein] synthase I: fabB; 3-oxoacyl-[acyl-carrier-protein] synthase II: fabF.
18) 3-Oxododecanoyl-[acp] <=> (3R)-3-Hydroxydodecanoyl-[acyl-carrier protein]. (3R)-3-Hydroxydodecanoyl-[acyl-carrier protein] + NADP+ <=> 3-Oxododecanoyl-[acp] + NADPH + H+ (R04964, EC 1.1.1.100). Catalysed by 3-oxoacyl-[acyl-carrier protein] reductase: fabG, OM794_09550, OM794_18135, OM794_18535, OM794_20815, OM794_22150.
19) (3R)-3-Hydroxydodecanoyl-[acyl-carrier protein] <=> trans-Dodec-2-enoyl-[acp]. (3R)-3-Hydroxydodecanoyl-[acyl-carrier protein] <=> trans-Dodec-2-enoyl-[acp] + H2O (R04965, EC 4.2.1.59). Catalysed by 3-hydroxyacyl-[acyl-carrier protein] dehydratase / trans-2-decenoyl-[acyl-carrier protein] isomerase: fabA; 3-hydroxyacyl-[acyl-carrier-protein] dehydratase: fabZ.
20) trans-Dodec-2-enoyl-[acp] <=> Dodecanoyl-[acyl-carrier protein]. Dodecanoyl-[acyl-carrier protein] + NAD+ <=> trans-Dodec-2-enoyl-[acp] + NADH + H+ (R04724, EC 1.3.1.9). Catalysed by enoyl-[acyl-carrier protein] reductase / trans-2-enoyl-CoA reductase (NAD+): OM794_15490.
21) Dodecanoyl-[acyl-carrier protein] + Malonyl-[acyl-carrier protein] => 3-Oxotetradecanoyl-[acp]. Dodecanoyl-[acyl-carrier protein] + Malonyl-[acyl-carrier protein] <=> 3-Oxotetradecanoyl-[acp] + CO2 + Acyl-carrier protein (R04726, EC 2.3.1.179, 2.3.1.41). Catalysed by 3-oxoacyl-[acyl-carrier-protein] synthase I: fabB; 3-oxoacyl-[acyl-carrier-protein] synthase II: fabF.
22) 3-Oxotetradecanoyl-[acp] <=> (3R)-3-Hydroxytetradecanoyl-[acyl-carrier protein]. (3R)-3-Hydroxytetradecanoyl-[acyl-carrier protein] + NADP+ <=> 3-Oxotetradecanoyl-[acp] + NADPH + H+ (R04566, EC 1.1.1.100). Catalysed by 3-oxoacyl-[acyl-carrier protein] reductase: fabG, OM794_09550, OM794_18135, OM794_18535, OM794_20815, OM794_22150.
23) (3R)-3-Hydroxytetradecanoyl-[acyl-carrier protein] <=> trans-Tetradec-2-enoyl-[acp]. (3R)-3-Hydroxytetradecanoyl-[acyl-carrier protein] <=> trans-Tetradec-2-enoyl-[acp] + H2O (R04568, EC 4.2.1.59). Catalysed by 3-hydroxyacyl-[acyl-carrier protein] dehydratase / trans-2-decenoyl-[acyl-carrier protein] isomerase: fabA; 3-hydroxyacyl-[acyl-carrier-protein] dehydratase: fabZ.
24) trans-Tetradec-2-enoyl-[acp] <=> Tetradecanoyl-[acp]. Tetradecanoyl-[acp] + NAD+ <=> trans-Tetradec-2-enoyl-[acp] + NADH + H+ (R04966, EC 1.3.1.9). Catalysed by enoyl-[acyl-carrier protein] reductase / trans-2-enoyl-CoA reductase (NAD+): OM794_15490.
25) Tetradecanoyl-[acp] + Malonyl-[acyl-carrier protein] => 3-Oxohexadecanoyl-[acp]. Tetradecanoyl-[acp] + Malonyl-[acyl-carrier protein] <=> 3-Oxohexadecanoyl-[acp] + CO2 + Acyl-carrier protein (R04968, EC 2.3.1.179, 2.3.1.41). Catalysed by 3-oxoacyl-[acyl-carrier-protein] synthase I: fabB; 3-oxoacyl-[acyl-carrier-protein] synthase II: fabF.
26) 3-Oxohexadecanoyl-[acp] <=> (3R)-3-Hydroxypalmitoyl-[acyl-carrier protein]. (3R)-3-Hydroxypalmitoyl-[acyl-carrier protein] + NADP+ <=> 3-Oxohexadecanoyl-[acp] + NADPH + H+ (R04543, EC 1.1.1.100). Catalysed by 3-oxoacyl-[acyl-carrier protein] reductase: fabG, OM794_09550, OM794_18135, OM794_18535, OM794_20815, OM794_22150.
27) (3R)-3-Hydroxypalmitoyl-[acyl-carrier protein] <=> trans-Hexadec-2-enoyl-[acp]. (3R)-3-Hydroxypalmitoyl-[acyl-carrier protein] <=> trans-Hexadec-2-enoyl-[acp] + H2O (R04544, EC 4.2.1.59). Catalysed by 3-hydroxyacyl-[acyl-carrier protein] dehydratase / trans-2-decenoyl-[acyl-carrier protein] isomerase: fabA; 3-hydroxyacyl-[acyl-carrier-protein] dehydratase: fabZ.
28) trans-Hexadec-2-enoyl-[acp] <=> Hexadecanoyl-[acp]. Hexadecanoyl-[acp] + NAD+ <=> trans-Hexadec-2-enoyl-[acp] + NADH + H+ (R04969, EC 1.3.1.9). Catalysed by enoyl-[acyl-carrier protein] reductase / trans-2-enoyl-CoA reductase (NAD+): OM794_15490.

Reaction sequence 2 (genes listed for only part of it):
1) Acetyl-CoA <=> Malonyl-CoA. ATP + Acetyl-CoA + HCO3- <=> ADP + Orthophosphate + Malonyl-CoA (R00742, EC 6.4.1.2). Catalysed by acetyl-CoA carboxylase, biotin carboxylase subunit: accC (OM794_09615); acetyl-CoA carboxylase carboxyl transferase subunit alpha: accA (OM794_02760); acetyl-CoA carboxylase carboxyl transferase subunit beta: accD (OM794_12190); acetyl-CoA carboxylase biotin carboxyl carrier protein: accB (OM794_09620).
2) Malonyl-CoA => Malonyl-[acyl-carrier protein]. Malonyl-CoA + Acyl-carrier protein <=> CoA + Malonyl-[acyl-carrier protein] (R01626, EC 2.3.1.39). Catalysed by [acyl-carrier-protein] S-malonyltransferase: fabD (OM794_08610).
3) From the substrate of step 1: Acetyl-CoA => Acetyl-[acyl-carrier protein]. Reaction R01624. No gene is listed for this step.
4) Acetyl-[acyl-carrier protein] + Malonyl-[acyl-carrier protein] => Acetoacetyl-[acp]. Reaction R04355 (fabB, fabF), as in step 1 of reaction sequence 1.
* Alternative to steps 3-4: Acetyl-CoA + Malonyl-[acyl-carrier protein] => Acetoacetyl-[acp]. Acetyl-CoA + Malonyl-[acyl-carrier protein] <=> Acetoacetyl-[acp] + CoA + CO2 (R10707, EC 2.3.1.180). Catalysed by 3-oxoacyl-[acyl-carrier-protein] synthase III: OM794_05475; acetoacetyl-[acyl-carrier protein] synthase: OM794_17550.

Further reactions:
* Hexadecanoic acid => Palmitoyl-CoA. ATP + Hexadecanoic acid + CoA <=> AMP + Palmitoyl-CoA + Diphosphate (R01280, EC 6.2.1.3). Catalysed by long-chain-fatty-acid---CoA ligase: OM794_11495.
* Acyl-[acyl-carrier protein] + Malonyl-[acyl-carrier protein] => 3-Oxoacyl-[acyl-carrier protein]. Acyl-[acyl-carrier protein] + Malonyl-[acyl-carrier protein] <=> 3-Oxoacyl-[acyl-carrier protein] + CO2 + Acyl-carrier protein (R02768, EC 2.3.1.179, 2.3.1.41). Catalysed by 3-oxoacyl-[acyl-carrier-protein] synthase I: fabB; 3-oxoacyl-[acyl-carrier-protein] synthase II: fabF.
* 3-Oxoacyl-[acyl-carrier protein] <=> (3R)-3-Hydroxyacyl-[acyl-carrier protein]. (3R)-3-Hydroxyacyl-[acyl-carrier protein] + NADP+ <=> 3-Oxoacyl-[acyl-carrier protein] + NADPH + H+ (R02767, EC 1.1.1.100). Catalysed by 3-oxoacyl-[acyl-carrier protein] reductase: fabG, OM794_09550, OM794_18135, OM794_18535, OM794_20815, OM794_22150.
* (3R)-3-Hydroxyacyl-[acyl-carrier protein] <=> trans-2,3-Dehydroacyl-[acyl-carrier protein]. (3R)-3-Hydroxyacyl-[acyl-carrier protein] <=> trans-2,3-Dehydroacyl-[acyl-carrier protein] + H2O (R10208, EC 4.2.1.59). Catalysed by 3-hydroxyacyl-[acyl-carrier protein] dehydratase / trans-2-decenoyl-[acyl-carrier protein] isomerase: fabA; 3-hydroxyacyl-[acyl-carrier-protein] dehydratase: fabZ.
* trans-2,3-Dehydroacyl-[acyl-carrier protein] <=> Acyl-[acyl-carrier protein]. Acyl-[acyl-carrier protein] + NAD+ <=> trans-2,3-Dehydroacyl-[acyl-carrier protein] + NADH + H+ (R01403, EC 1.3.1.9). Catalysed by enoyl-[acyl-carrier protein] reductase / trans-2-enoyl-CoA reductase (NAD+): OM794_15490.
* Hexadecanoyl-[acp] + Malonyl-[acyl-carrier protein] => 3-Oxostearoyl-[acp]. Hexadecanoyl-[acp] + Malonyl-[acyl-carrier protein] <=> 3-Oxostearoyl-[acp] + Acyl-carrier protein + CO2 (R07762, EC 2.3.1.179, 2.3.1.41). Catalysed by 3-oxoacyl-[acyl-carrier-protein] synthase I: fabB; 3-oxoacyl-[acyl-carrier-protein] synthase II: fabF.
* 3-Oxostearoyl-[acp] <=> (3R)-3-Hydroxyoctadecanoyl-[acyl-carrier protein]. 3-Oxostearoyl-[acp] + NADPH + H+ <=> (3R)-3-Hydroxyoctadecanoyl-[acyl-carrier protein] + NADP+ (R07763, EC 1.1.1.100). Catalysed by 3-oxoacyl-[acyl-carrier protein] reductase: fabG, OM794_09550, OM794_18135, OM794_18535, OM794_20815, OM794_22150.
* (3R)-3-Hydroxyoctadecanoyl-[acyl-carrier protein] <=> (2E)-Octadecenoyl-[acp]. (3R)-3-Hydroxyoctadecanoyl-[acyl-carrier protein] <=> (2E)-Octadecenoyl-[acp] + H2O (R07764, EC 2.3.1.-, 4.2.1.-). Catalysed by 3-hydroxyacyl-[acyl-carrier-protein] dehydratase: fabZ.
* trans-Dec-2-enoyl-[acp] <=> cis-Dec-3-enoyl-[acp] (R07639, EC 5.3.3.14). Catalysed by 3-hydroxyacyl-[acyl-carrier protein] dehydratase / trans-2-decenoyl-[acyl-carrier protein] isomerase: fabA.
* Long-chain fatty acid => Long-chain acyl-CoA. ATP + Long-chain fatty acid + CoA <=> AMP + Diphosphate + Long-chain acyl-CoA (R00390, EC 6.2.1.3). Catalysed by long-chain-fatty-acid---CoA ligase: OM794_11495.

Other genes on the map:
* acpP (OM794_08620): (GenBank) acyl carrier protein [K02078]

Name of this pathway: Fatty acid biosynthesis - Halomonas sp. BDJS001
KEGG pathway habd00061
Class: Metabolism > Lipid metabolism

Modules complete in this genome:
* beta-Oxidation, acyl-CoA synthesis (M00086)
* Fatty acid biosynthesis, initiation (M00082)
* Fatty acid biosynthesis, elongation (M00083)
